Path2Models BMID000000142449: Zeatin biosynthesis
Organism: Staphylococcus aureus subsp. aureus HO 5096 0412
1 reaction and 1 gene.
The model assigns no subsystems; reactions are grouped by the KEGG pathway of their KEGG reaction, so a group may be only a fragment of its pathway. Arrows are two-way because the pipeline did not curate directions.

- Dimethylallyl diphosphate + polynucleotide ⇌ diphosphate(3-) + tRNA containing 6-isopentenyladenosine in the intracellular. delta2-isopentenyl-diphosphate:tRNA isopentenyltransferase (EC 2.5.1.75, 2.5.1.8), encoded by SAEMRSA15_11370. KEGG R01122.